Cardiolipin Biosynthesis CL(22:5(7Z,10Z,13Z,16Z,19Z)/18:4(6Z,9Z,12Z,15Z)/20:3(11Z,14Z,17Z)/14:0) (SMP0327458)

Organism: Mus musculus
Category: Metabolite Pathway / Metabolic

Summary:
Cardiolipin (CL) is an important component of the inner mitochondrial membrane where it constitutes about 20% of the total lipid composition. It is essential for the optimal function of numerous enzymes that are involved in mitochondrial energy metabolism (Wikipedia). Cardiolipin biosynthesis occurs mainly in the mitochondria, but there also exists an alternative synthesis route for CDP-diacylglycerol that takes place in the endoplasmic reticulum. This second route may supplement this pathway. All membrane-localized enzymes are coloured dark green in the image. First, dihydroxyacetone phosphate (or glycerone phosphate) from glycolysis is used by the cytosolic enzyme glycerol-3-phosphate dehydrogenase [NAD(+)] to synthesize sn-glycerol 3-phosphate. Second, the mitochondrial outer membrane enzyme glycerol-3-phosphate acyltransferase esterifies an acyl-group to the sn-1 position of sn-glycerol 3-phosphate to form 1-acyl-sn-glycerol 3-phosphate (lysophosphatidic acid or LPA). Third, the enzyme 1-acyl-sn-glycerol-3-phosphate acyltransferase converts LPA into phosphatidic acid (PA or 1,2-diacyl-sn-glycerol 3-phosphate) by esterifying an acyl-group to the sn-2 position of the glycerol backbone. PA is then transferred to the inner mitochondrial membrane to continue cardiolipin synthesis. Fourth, magnesium-dependent phosphatidate cytidylyltransferase catalyzes the conversion of PA into CDP-diacylglycerol. Fifth, CDP-diacylglycerol--glycerol-3-phosphate 3-phosphatidyltransferase synthesizes phosphatidylglycerophosphate (PGP). Sixth, phosphatidylglycerophosphatase and protein-tyrosine phosphatase dephosphorylates PGP to form phosphatidylglycerol (PG). Last, cardiolipin synthase catalyzes the synthesis of cardiolipin by transferring a phosphatidyl group from a second CDP-diacylglycerol to PG. It requires a divalent metal cation cofactor.

Reactions among these elements:
1. Dihydroxyacetone phosphate + NADH => Glycerol 3-phosphate + NAD; catalyst: Glycerol-3-phosphate dehydrogenase [NAD(+)], cytoplasmic (Gpd1)
2. Clupanodonoyl-CoA + Glycerol 3-phosphate => Coenzyme A + LysoPA(22:5(7Z,10Z,13Z,16Z,19Z)/0:0); catalyst: Glycerol-3-phosphate acyltransferase (Gpam)

Proteins:
Glycerol-3-phosphate dehydrogenase [NAD(+)], cytoplasmic (Gpd1, P13707); Glycerol-3-phosphate dehydrogenase [NAD(+)], cytoplasmic (Gpd1, Q5DTS5); 1-Acyl-sn-glycerol-3-phosphate acyltransferase epsilon (Agpat5, Q9D1E8); 1-acyl-sn-glycerol-3-phosphate acyltransferase epsilon (Agpat5, Q8CGN6); Phosphatidate cytidylyltransferase 2 (Cds2, Q99L43); Phosphatidate cytidylyltransferase 2 (Cds2, Q6NSU1); CDP-diacylglycerol--glycerol-3-phosphate 3-phosphatidyltransferase, mitochondrial (Pgs1, Q8BHF7); CDP-diacylglycerol--glycerol-3-phosphate 3-phosphatidyltransferase, mitochondrial (Pgs1, Q8R4R7); Phosphatidylglycerophosphatase and protein-tyrosine phosphatase 1 (Ptpmt1, Q66GT5); Phosphatidylglycerophosphatase and protein-tyrosine phosphatase 1 (Ptpmt1, Q9D622); Glycerol-3-phosphate acyltransferase; Cardiolipin synthase

Genes in the diagram:
Gpam, Crls1

Metabolites:
Clupanodonoyl-CoA; Coenzyme A; Cytidine monophosphate; Cytidine triphosphate; Dihydroxyacetone phosphate; Glycerol 3-phosphate; Hydrogen Ion; LysoPA(22:5(7Z,10Z,13Z,16Z,19Z)/0:0); NAD; NADH; PA(22:5(7Z,10Z,13Z,16Z,19Z)/18:4(6Z,9Z,12Z,15Z)); PG(16:0/16:0); Phosphate; Pyrophosphate; Stearidonoyl-CoA; Water

References:
PMID 3027100, PMID 3755721, PMID 3015943, PMID 1721057, PMID 16682971, PMID 16141072